ROS Detoxification in an organism that the file does not name
Subsystem of Published model iCA1273, a genome-scale metabolic model of an organism that the file does not name. It holds 2 reactions and 4 genes.
The model file names no subsystems; reactions are grouped by the subsystem or pathway that their identifiers have in BiGG, VMH, KEGG or MetaCyc, so a group may be only a fragment of its pathway.

1. catalase, EC 1.11.1.21, 1.11.1.6
   2 H2O + O2 -> 2 Hydrogen peroxide  (cytosol)
   Genes: ECW_m1901 or ECW_m4299 Closed in the default model.

2. superoxide dismutase, EC 1.15.1.1
   Hydrogen peroxide + O2 -> 2 H+ + 2 Superoxide anion  (cytosol)
   Genes: ECW_m4217 or ECW_m1823 Closed in the default model.

Genes: ECW_m1901, ECW_m4299, ECW_m4217, ECW_m1823